One subsystem of Escherichia coli W3110 (ModelSEED/ProjectNotebooks), a genome-scale metabolic model of Escherichia coli str. K-12 substr. W3110: 14 reactions and 19 genes.
The model file names no subsystems; reactions are grouped by the subsystem or pathway that their identifiers have in BiGG, VMH, KEGG or MetaCyc, so a group may be only a fragment of its pathway.

1. (R)-S-Lactoylglutathione methylglyoxal-lyase (isomerizing), EC 4.4.1.5
   (R)-S-Lactoylglutathione <-> GSH + 2-Oxopropanal  (cytosol)
   Genes: peg_1609

2. Acetyl-CoA:formate C-acetyltransferase, EC 2.3.1.54
   Acetyl-CoA + Formate <-> Pyruvate + CoA  (cytosol)
   Genes: peg_790 or peg_2997 or peg_3195 or peg_869

3. (R)-Lactate:NAD+ oxidoreductase, EC 1.1.1.28
   NAD + D-Lactate <-> NADH + H+ + Pyruvate  (cytosol)
   Genes: peg_1343

4. (R)-Lactate:ferricytochrome-c 2-oxidoreductase, EC 1.1.2.4
   2 Cytochrome c3+ + D-Lactate <-> 2 H+ + Pyruvate + 2 Cytochrome c2+  (cytosol)
   Genes: peg_2066

5. (S)-Lactate:ferricytochrome-c 2-oxidoreductase, EC 1.1.2.3
   2 Cytochrome c3+ + L-Lactate <-> 2 H+ + Pyruvate + 2 Cytochrome c2+  (cytosol)
   Genes: peg_3522

6. ATP:pyruvate,water phosphotransferase, EC 2.7.9.2
   H2O + Pyruvate + ATP -> Phosphate + AMP + H+ + Phosphoenolpyruvate  (cytosol)
   Genes: peg_1658

7. Orthophosphate:oxaloacetate carboxyl-lyase (phosphorylating), EC 4.1.1.31
   Phosphate + Oxaloacetate + 2 H+ <-> CO2 + H2O + Phosphoenolpyruvate  (cytosol)
   Genes: peg_3190

8. (S)-lactaldehyde:NAD+ oxidoreductase, EC 1.2.1.-, 1.2.1.21, 1.2.1.22
   NAD + L-Lactaldehyde + H2O <-> NADH + 2 H+ + L-Lactate  (cytosol)
   Genes: peg_1376 or peg_3540

9. L-Malate glyoxylate-lyase (CoA-acetylating), EC 2.3.3.9, 4.1.3.2
   Glyoxalate + H2O + Acetyl-CoA -> L-Malate + H+ + CoA  (cytosol)
   Genes: peg_3851 or peg_2866

10. (S)-Malate:(acceptor) oxidoreductase, EC 1.1.5.4
   L-Malate + FAD <-> Oxaloacetate + FADH2  (cytosol)
   Genes: peg_2142

11. (S)-Malate:NADP+ oxidoreductase(oxaloacetate-decarboxylating), EC 1.1.1.38, 1.1.1.39
   NAD + L-Malate -> NADH + CO2 + Pyruvate  (cytosol)
   Genes: peg_1438

12. (S)-Malate:NADP+ oxidoreductase(oxaloacetate-decarboxylating), EC 1.1.1.40
   NADP + L-Malate -> NADPH + CO2 + Pyruvate  (cytosol)
   Genes: peg_2384

13. S-(2-Hydroxyacyl)glutathione hydrolase, EC 3.1.2.6
   (R)-S-Lactoylglutathione + H2O -> GSH + D-Lactate + H+  (cytosol)
   Genes: peg_203

14. Acetyl phosphate phosphohydrolase, EC 3.6.1.7
   Acetylphosphate + H2O -> Phosphate + Acetate + 2 H+  (cytosol)
   Genes: peg_934

Genes: peg_2142, peg_1343, peg_1609, peg_790, peg_2997, peg_3195, peg_869, peg_1438, peg_2066, peg_3522, peg_1658, peg_2384, peg_1376, peg_3540, peg_3851, peg_2866, peg_203, peg_934, peg_3190

Subsystem: Pyruvate metabolism